Purine metabolism in Oscillibacter sp. 57_20
Subsystem of 1897011.0 (lanl/friendlyNets), a genome-scale metabolic model of Oscillibacter sp. 57_20. It holds 54 reactions and 36 genes.
The model file names no subsystems; reactions are grouped by the subsystem or pathway that their identifiers have in BiGG, VMH, KEGG or MetaCyc, so a group may be only a fragment of its pathway.

reaction | equation | compartment | EC | gene rule | PMID
rxn03039_c0: 1-(5'-Phosphoribosyl)-5-amino-4-imidazolecarboxamide:pyrophosphate phosphoribosyltransferase | AICAR + PPi + H+ <-> 5-Amino-4-imidazolecarboxyamide + PRPP | cytosol | 2.4.2.7 | OLA41068.1 | -
rxn00836_c0: IMP:diphosphate phospho-D-ribosyltransferase | PRPP + HYXN -> PPi + H+ + IMP | cytosol | 2.4.2.8 | OLA41654.1 | -
rxn00831_c0: Inosine 5'-monophosphate phosphohydrolase | H2O + IMP -> Phosphate + Inosine | cytosol | 3.1.3.5, 3.1.3.99 | OLA40647.1 or OLA40075.1 | -
rxn01358_c0: inosine:phosphate alpha-D-ribosyltransferase | Phosphate + Inosine <-> Ribose 1-phosphate + HYXN | cytosol | 2.4.2.1, 2.4.2.15 | OLA41674.1 or OLA41422.1 | -
rxn01297_c0: hypoxanthine:NAD+ oxidoreductase | NAD + H2O + HYXN <-> NADH + XAN + H+ | cytosol | 1.17.1.4 | OLA42414.1 or OLA42413.1 or OLA42411.1 or OLA42412.1 | -
rxn01522_c0: xanthine:NAD+ oxidoreductase | H2O + NAD + XAN -> Urate + NADH + H+ | cytosol | 1.1.1.204, 1.17.1.4 | (OLA42414.1 or OLA42413.1) and OLA42411.1 and OLA42412.1 | -
rxn01544_c0: XMP:pyrophosphate phosphoribosyltransferase | PRPP + XAN -> PPi + H+ + XMP | cytosol | 2.4.2.22, 2.4.2.8 | OLA40311.1 | -
rxn00917_c0: Xanthosine-5'-phosphate:L-glutamine amido-ligase (AMP-forming) | H2O + ATP + L-Glutamine + XMP -> PPi + AMP + L-Glutamate + 3 H+ + GMP | cytosol | 6.3.5.2 | OLA42609.1 or OLA42609.1 | -
rxn00913_c0: Guanosine 5'-monophosphate phosphohydrolase | GMP + H2O -> Guanosine + Phosphate | cytosol | 3.1.3.5 | OLA40647.1 or OLA40075.1 | -
rxn01548_c0: guanosine:phosphate alpha-D-ribosyltransferase | Phosphate + Guanosine <-> Guanine + Ribose 1-phosphate | cytosol | 2.4.2.1, 2.4.2.15 | OLA41674.1 or OLA41422.1 | -
rxn00915_c0: GMP:diphosphate 5-phospho-alpha-D-ribosyltransferase | PRPP + Guanine -> PPi + H+ + GMP | cytosol | 2.4.2.22, 2.4.2.7, 2.4.2.8 | OLA41654.1 | -
rxn00239_c0: ATP:GMP phosphotransferase | ATP + H+ + GMP <-> ADP + GDP | cytosol | 2.7.4.8 | OLA39910.1 | -
rxn01446_c0: Deoxyguanosine:orthophosphate ribosyltransferase | Phosphate + Deoxyguanosine <-> Guanine + deoxyribose-1-phosphate | cytosol | 2.4.2.1, 2.4.2.4 | OLA41674.1 or OLA41422.1 | -
rxn01225_c0: Guanine aminohydrolase | H2O + H+ + Guanine -> NH3 + XAN | cytosol | 3.5.4.3 | OLA41766.1 | -
rxn01649_c0: Xanthosine:orthophosphate ribosyltransferase | Phosphate + Xanthosine <-> XAN + Ribose 1-phosphate | cytosol | 2.4.2.-, 2.4.2.1 | OLA41674.1 or OLA41422.1 | -
rxn01138_c0: Adenosine:phosphate alpha-D-ribosyltransferase | Phosphate + Adenosine <-> Adenine + Ribose 1-phosphate | cytosol | 2.4.2.1 | OLA41674.1 or OLA41422.1 | -
rxn00926_c0: Adenine aminohydrolase | H2O + H+ + Adenine -> NH3 + HYXN | cytosol | 3.5.4.2 | OLA40509.1 | -
rxn01985_c0: Deoxyinosine:orthophosphate ribosyltransferase | Deoxyinosine + Phosphate <-> HYXN + deoxyribose-1-phosphate | cytosol | 2.4.2.1, 2.4.2.4 | OLA41674.1 or OLA41422.1 | -
rxn01859_c0: Deoxyadenosine:orthophosphate ribosyltransferase | Deoxyadenosine + Phosphate <-> deoxyribose-1-phosphate + Adenine | cytosol | 2.4.2.1 | OLA41674.1 or OLA41422.1 | -
rxn00139_c0: AMP:diphosphate phospho-D-ribosyltransferase | PRPP + Adenine -> PPi + AMP + H+ | cytosol | 2.4.2.7, 2.4.2.8 | OLA41068.1 | -
rxn01961_c0: Xanthosine 5'-phosphate phosphohydrolase | H2O + XMP -> Xanthosine + Phosphate | cytosol | 3.1.3.5 | OLA40647.1 or OLA40075.1 | -
rxn00834_c0: IMP:NAD+ oxidoreductase | H2O + NAD + IMP <-> NADH + H+ + XMP | cytosol | 1.1.1.205 | OLA40191.1 | -
rxn00832_c0: IMP 1,2-hydrolase (decyclizing) | H2O + IMP <-> FAICAR | cytosol | 2.1.2.3, 3.5.4.10 | OLA40670.1 | -
rxn03137_c0: 10-Formyltetrahydrofolate:5'-phosphoribosyl-5-amino-4-imidazolecarboxamide formyltransferase | 10-Formyltetrahydrofolate + AICAR <-> Tetrahydrofolate + FAICAR | cytosol | 2.1.2.3 | OLA40669.1 | -
rxn03004_c0: 10-Formyltetrahydrofolate:5'-phosphoribosylglycinamide formyltransferase | 10-Formyltetrahydrofolate + GAR <-> H+ + Tetrahydrofolate + N-Formyl-GAR | cytosol | 2.1.2.2 | OLA40671.1 | -
rxn03084_c0: 5'-Phosphoribosylformylglycinamide:L-glutamine amido-ligase (ADP-forming) | H2O + ATP + L-Glutamine + N-Formyl-GAR -> ADP + Phosphate + L-Glutamate + H+ + 5'-Phosphoribosylformylglycinamidine | cytosol | 6.3.5.3 | OLA40667.1 and OLA40667.1 | -
rxn02937_c0: 2-(Formamido)-N1-(5-phosphoribosyl)acetamidine cyclo-ligase (ADP-forming) | 5'-Phosphoribosylformylglycinamidine + ATP -> AIR + ADP + Phosphate + H+ | cytosol | 6.3.3.1 | OLA40715.1 | -
rxn00790_c0: 5-phosphoribosylamine:diphosphate phospho-alpha-D-ribosyltransferase (glutamate-amidating) | H2O + L-Glutamine + PRPP -> 5-Phosphoribosylamine + PPi + L-Glutamate + H+ | cytosol | 2.4.2.14 | OLA40672.1 | -
rxn02895_c0: 5-Phospho-D-ribosylamine:glycine ligase (ADP-forming) | ATP + Glycine + 5-Phosphoribosylamine -> ADP + Phosphate + H+ + GAR | cytosol | 6.3.4.13 | OLA40668.1 | -
rxn01962_c0: XTP pyrophosphohydrolase | XTP + H2O -> XMP + PPi + 2 H+ | cytosol | 3.6.1.-, 3.6.1.19, 3.6.1.66 | OLA40080.1 | -
rxn00242_c0: guanosine-3',5'-bis(diphosphate) 3'-diphosphohydrolase | Guanosine 3',5'-bis(diphosphate) + H2O -> GDP + PPi | cytosol | 3.1.7.2 | OLA42537.1 | -
rxn00514_c0: Inosine 5'-triphosphate pyrophosphohydrolase | ITP + H2O -> PPi + 2 H+ + IMP | cytosol | 3.6.1.-, 3.6.1.19, 3.6.1.8 | OLA40080.1 | -
rxn00097_c0: ATP:AMP phosphotransferase | ATP + AMP + H+ <-> 2 ADP | cytosol | 2.7.4.3 | OLA42055.1 | -
rxn01354_c0: dGTP:pyruvate 2-O-phosphotransferase | dGTP + Pyruvate <-> dGDP + Phosphoenolpyruvate + H+ | cytosol | 2.7.1.40 | OLA40086.1 or OLA40930.1 | -
rxn00840_c0: dATP:pyruvate 2-O-phosphotransferase | Pyruvate + dATP <-> Phosphoenolpyruvate + H+ + dADP | cytosol | 2.7.1.40 | OLA40086.1 or OLA40930.1 | -
rxn01127_c0: ATP:dAMP phosphotransferase | dAMP + ATP + H+ <-> ADP + dADP | cytosol | 2.7.4.11, 2.7.4.3 | OLA42055.1 | -
rxn01509_c0: ATP:(d)GMP phosphotransferase | ATP + H+ + dGMP <-> ADP + dGDP | cytosol | 2.7.4.12, 2.7.4.8 | OLA39910.1 | -
rxn00132_c0: Adenosine 5'-monophosphate phosphohydrolase | H2O + AMP -> Adenosine + Phosphate | cytosol | 3.1.3.5 | OLA40647.1 or OLA40075.1 | -
rxn05115_c0: 5-carboxyamino-1-(5-phospho-D-ribosyl)imidazole carboxymutase | 5-phosphoribosyl-5-carboxyaminoimidazole <-> 5'-Phosphoribosyl-4-carboxy-5-aminoimidazole | cytosol | 5.4.99.18 | OLA40674.1 | -
rxn03147_c0: 1-(5-Phosphoribosyl)-5-amino-4-carboxyimidazole:L-aspartate ligase (ADP-forming) | 5'-Phosphoribosyl-4-carboxy-5-aminoimidazole + ATP + L-Aspartate -> SAICAR + ADP + Phosphate + H+ | cytosol | 6.3.2.6 | OLA40673.1 | -
rxn00775_c0: ADPribose ribophosphohydrolase | ADPribose + H2O -> AMP + 2 H+ + ribose-5-phosphate | cytosol | 3.6.1.-, 3.6.1.13, 3.6.1.21 | OLA40563.1 | -
rxn00304_c0: GTP:pyruvate 2-O-phosphotransferase | Pyruvate + GTP -> GDP + Phosphoenolpyruvate + H+ | cytosol | 2.7.1.40 | OLA40086.1 or OLA40930.1 | -
rxn00303_c0: ATP:GTP 3'-diphosphotransferase | ATP + GTP -> Guanosine 5'-triphosphate,3'-diphosphate + AMP + 2 H+ | cytosol | 2.7.6.5 | OLA42537.1 | -
rxn00065_c0: ATP diphosphate-lyase (cyclizing; 3',5'-cyclic-AMP-forming) | ATP -> cAMP + PPi + H+ | cytosol | 4.6.1.1 | OLA41339.1 | -
rxn00241_c0: GTP phosphohydrolase (vesicle-releasing) | H2O + GTP -> Phosphate + GDP + H+ | cytosol | 3.6.1.15, 3.6.1.5, 3.6.5.1 | OLA39900.1 | -
rxn01351_c0: 2'-Deoxyguanosine 5'-triphosphate diphosphohydrolase | H2O + dGTP -> PPi + 2 H+ + dGMP | cytosol | 3.6.1.-, 3.6.1.19 | OLA42526.1 | -
rxn01445_c0: 2'-Deoxyguanosine 5'-monophosphate phosphohydrolase | dGMP + H2O -> Deoxyguanosine + Phosphate | cytosol | 3.1.3.5 | OLA40647.1 or OLA40075.1 | -
rxn01507_c0: 2'-Deoxyadenosine 5'-monophosphate phosphohydrolase | H2O + dAMP -> Phosphate + Deoxyadenosine | cytosol | 3.1.3.5 | OLA40647.1 or OLA40075.1 | -
rxn00301_c0: GTP diphosphohydrolase (diphosphate-forming) | H2O + GTP -> PPi + 2 H+ + GMP | cytosol | 3.6.1.19, 3.6.1.8 | OLA42526.1 | -
rxn05233_c0: 2'-Deoxyguanosine 5'-diphosphate:oxidized-thioredoxin 2'-oxidoreductase | GDP + trdrd -> H2O + dGDP + trdox | cytosol | 1.17.4.1 | OLA40686.1 | -
rxn00114_c0: ATP:carbamate phosphotransferase | ATP + CO2 + NH3 <-> ADP + 2 H+ + Carbamoylphosphate | cytosol | 2.7.2.2 | OLA40655.1 | -
rxn00063_c0: ATP diphosphohydrolase (diphosphate-forming) | H2O + ATP -> PPi + AMP + 2 H+ | cytosol | 3.6.1.8 | OLA42526.1 | -
rxn02518_c0: 2'-Deoxyinosine-5'-triphosphate pyrophosphohydrolase | dITP + H2O -> dIMP + PPi + 2 H+ | cytosol | 3.6.1.-, 3.6.1.19 | OLA40080.1 | -
rxn04457_c0: rxn04457 | 5-Hydroxy-2-oxo-4-ureido-2,5-dihydro-1H-imidazole-5-carboxylate -> (R)-Allantoin + CO2 | cytosol | - | - | -

Genes: OLA41654.1, OLA41674.1, OLA41422.1, OLA41068.1, OLA42414.1, OLA42413.1, OLA42411.1, OLA42412.1, OLA40080.1, OLA42537.1, OLA42055.1, OLA40509.1, OLA40647.1, OLA40075.1, OLA40086.1, OLA40930.1, OLA42609.1, OLA40672.1, OLA39910.1, OLA40673.1, OLA40311.1, OLA40670.1, OLA40674.1, OLA40563.1, OLA40668.1, OLA41339.1, OLA40715.1, OLA40669.1, OLA40191.1, OLA39900.1, OLA42526.1, OLA40667.1, OLA40686.1, OLA40655.1, OLA41766.1, OLA40671.1